Metabolic pathways - Callorhinchus milii (elephant shark) (part 1 of 12)
KEGG pathway cmk01100
Organism: Callorhinchus milii (elephant shark) (Eukaryotes > Animals > other Vertebrates > Cartilaginous fishes)
The steps and any description are KEGG's general ones. This genome's genes are matched to them by orthology.
Class: Pathway map

Fatty acid biosynthesis, elongation (module M00083, complete in this genome)
1) Acetyl-[acyl-carrier protein] + Malonyl-[acyl-carrier protein] <=> Acetoacetyl-[acp]. Acetyl-[acyl-carrier protein] + Malonyl-[acyl-carrier protein] <=> Acetoacetyl-[acp] + CO2 + Acyl-carrier protein (R04355, EC 2.3.1.179, 2.3.1.85). Catalysed by fatty acid synthase, animal type: fasn (103175468); 3-oxoacyl-[acyl-carrier-protein] synthase II: oxsm (103179949).
2) Acetoacetyl-[acp] <=> (3R)-3-Hydroxybutanoyl-[acyl-carrier protein]. (3R)-3-Hydroxybutanoyl-[acyl-carrier protein] + NADP+ <=> Acetoacetyl-[acp] + NADPH + H+ (R04533, EC 2.3.1.85). Catalysed by fatty acid synthase, animal type: fasn.
3) (3R)-3-Hydroxybutanoyl-[acyl-carrier protein] <=> But-2-enoyl-[acyl-carrier protein]. (3R)-3-Hydroxybutanoyl-[acyl-carrier protein] <=> But-2-enoyl-[acyl-carrier protein] + H2O (R04428, EC 2.3.1.85, 4.2.1.-). Catalysed by fatty acid synthase, animal type: fasn; 3-hydroxyacyl-thioester dehydratase, animal type: 103190039.
4) But-2-enoyl-[acyl-carrier protein] <=> Butyryl-[acp]. Butyryl-[acp] + NADP+ <=> But-2-enoyl-[acyl-carrier protein] + NADPH + H+ (R04430, EC 2.3.1.85, 1.3.1.-). Catalysed by fatty acid synthase, animal type: fasn; mitochondrial enoyl-[acyl-carrier protein] reductase / trans-2-enoyl-CoA reductase: mecr (103179492).
5) Butyryl-[acp] + Malonyl-[acyl-carrier protein] <=> 3-Oxohexanoyl-[acp]. Butyryl-[acp] + Malonyl-[acyl-carrier protein] <=> 3-Oxohexanoyl-[acp] + CO2 + Acyl-carrier protein (R04952, EC 2.3.1.179, 2.3.1.85). Catalysed by fatty acid synthase, animal type: fasn; 3-oxoacyl-[acyl-carrier-protein] synthase II: oxsm.
6) 3-Oxohexanoyl-[acp] <=> (3R)-3-Hydroxyhexanoyl-[acyl-carrier protein]. (3R)-3-Hydroxyhexanoyl-[acyl-carrier protein] + NADP+ <=> 3-Oxohexanoyl-[acp] + NADPH + H+ (R04953, EC 2.3.1.85). Catalysed by fatty acid synthase, animal type: fasn.
7) (3R)-3-Hydroxyhexanoyl-[acyl-carrier protein] <=> trans-Hex-2-enoyl-[acp]. (3R)-3-Hydroxyhexanoyl-[acyl-carrier protein] <=> trans-Hex-2-enoyl-[acp] + H2O (R04954, EC 2.3.1.85, 4.2.1.-). Catalysed by fatty acid synthase, animal type: fasn; 3-hydroxyacyl-thioester dehydratase, animal type: 103190039.
8) trans-Hex-2-enoyl-[acp] <=> Hexanoyl-[acp]. Hexanoyl-[acp] + NADP+ <=> trans-Hex-2-enoyl-[acp] + NADPH + H+ (R04956, EC 2.3.1.85, 1.3.1.-). Catalysed by fatty acid synthase, animal type: fasn; mitochondrial enoyl-[acyl-carrier protein] reductase / trans-2-enoyl-CoA reductase: mecr.
9) Hexanoyl-[acp] + Malonyl-[acyl-carrier protein] <=> 3-Oxooctanoyl-[acp]. Hexanoyl-[acp] + Malonyl-[acyl-carrier protein] <=> 3-Oxooctanoyl-[acp] + CO2 + Acyl-carrier protein (R04957, EC 2.3.1.179, 2.3.1.85). Catalysed by fatty acid synthase, animal type: fasn; 3-oxoacyl-[acyl-carrier-protein] synthase II: oxsm.
10) 3-Oxooctanoyl-[acp] <=> (3R)-3-Hydroxyoctanoyl-[acyl-carrier protein]. (3R)-3-Hydroxyoctanoyl-[acyl-carrier protein] + NADP+ <=> 3-Oxooctanoyl-[acp] + NADPH + H+ (R04536, EC 2.3.1.85). Catalysed by fatty acid synthase, animal type: fasn.
11) (3R)-3-Hydroxyoctanoyl-[acyl-carrier protein] <=> trans-Oct-2-enoyl-[acp]. (3R)-3-Hydroxyoctanoyl-[acyl-carrier protein] <=> trans-Oct-2-enoyl-[acp] + H2O (R04537, EC 2.3.1.85, 4.2.1.-). Catalysed by fatty acid synthase, animal type: fasn; 3-hydroxyacyl-thioester dehydratase, animal type: 103190039.
12) trans-Oct-2-enoyl-[acp] <=> Octanoyl-[acp]. Octanoyl-[acp] + NADP+ <=> trans-Oct-2-enoyl-[acp] + NADPH + H+ (R04959, EC 2.3.1.85, 1.3.1.-). Catalysed by fatty acid synthase, animal type: fasn; mitochondrial enoyl-[acyl-carrier protein] reductase / trans-2-enoyl-CoA reductase: mecr.
13) Octanoyl-[acp] + Malonyl-[acyl-carrier protein] <=> 3-Oxodecanoyl-[acp]. Octanoyl-[acp] + Malonyl-[acyl-carrier protein] <=> 3-Oxodecanoyl-[acp] + CO2 + Acyl-carrier protein (R04960, EC 2.3.1.179, 2.3.1.85). Catalysed by fatty acid synthase, animal type: fasn; 3-oxoacyl-[acyl-carrier-protein] synthase II: oxsm.
14) 3-Oxodecanoyl-[acp] <=> (3R)-3-Hydroxydecanoyl-[acyl-carrier protein]. (3R)-3-Hydroxydecanoyl-[acyl-carrier protein] + NADP+ <=> 3-Oxodecanoyl-[acp] + NADPH (R04534, EC 2.3.1.85). Catalysed by fatty acid synthase, animal type: fasn.
15) (3R)-3-Hydroxydecanoyl-[acyl-carrier protein] <=> trans-Dec-2-enoyl-[acp]. (3R)-3-Hydroxydecanoyl-[acyl-carrier protein] <=> trans-Dec-2-enoyl-[acp] + H2O (R04535, EC 2.3.1.85, 4.2.1.-). Catalysed by fatty acid synthase, animal type: fasn; 3-hydroxyacyl-thioester dehydratase, animal type: 103190039.
16) trans-Dec-2-enoyl-[acp] <=> Decanoyl-[acp]. Decanoyl-[acp] + NADP+ <=> trans-Dec-2-enoyl-[acp] + NADPH + H+ (R04962, EC 2.3.1.85, 1.3.1.-). Catalysed by fatty acid synthase, animal type: fasn; mitochondrial enoyl-[acyl-carrier protein] reductase / trans-2-enoyl-CoA reductase: mecr.
17) Decanoyl-[acp] + Malonyl-[acyl-carrier protein] <=> 3-Oxododecanoyl-[acp]. Decanoyl-[acp] + Malonyl-[acyl-carrier protein] <=> 3-Oxododecanoyl-[acp] + CO2 + Acyl-carrier protein (R04963, EC 2.3.1.179, 2.3.1.85). Catalysed by fatty acid synthase, animal type: fasn; 3-oxoacyl-[acyl-carrier-protein] synthase II: oxsm.
18) 3-Oxododecanoyl-[acp] <=> (3R)-3-Hydroxydodecanoyl-[acyl-carrier protein]. (3R)-3-Hydroxydodecanoyl-[acyl-carrier protein] + NADP+ <=> 3-Oxododecanoyl-[acp] + NADPH + H+ (R04964, EC 2.3.1.85). Catalysed by fatty acid synthase, animal type: fasn.
19) (3R)-3-Hydroxydodecanoyl-[acyl-carrier protein] <=> trans-Dodec-2-enoyl-[acp]. (3R)-3-Hydroxydodecanoyl-[acyl-carrier protein] <=> trans-Dodec-2-enoyl-[acp] + H2O (R04965, EC 2.3.1.85, 4.2.1.-). Catalysed by fatty acid synthase, animal type: fasn; 3-hydroxyacyl-thioester dehydratase, animal type: 103190039.
20) trans-Dodec-2-enoyl-[acp] <=> Dodecanoyl-[acyl-carrier protein]. Dodecanoyl-[acyl-carrier protein] + NADP+ <=> trans-Dodec-2-enoyl-[acp] + NADPH + H+ (R04725, EC 2.3.1.85, 1.3.1.-). Catalysed by fatty acid synthase, animal type: fasn; mitochondrial enoyl-[acyl-carrier protein] reductase / trans-2-enoyl-CoA reductase: mecr.
21) Dodecanoyl-[acyl-carrier protein] + Malonyl-[acyl-carrier protein] <=> 3-Oxotetradecanoyl-[acp]. Dodecanoyl-[acyl-carrier protein] + Malonyl-[acyl-carrier protein] <=> 3-Oxotetradecanoyl-[acp] + CO2 + Acyl-carrier protein (R04726, EC 2.3.1.179, 2.3.1.85). Catalysed by fatty acid synthase, animal type: fasn; 3-oxoacyl-[acyl-carrier-protein] synthase II: oxsm.
22) 3-Oxotetradecanoyl-[acp] <=> (3R)-3-Hydroxytetradecanoyl-[acyl-carrier protein]. (3R)-3-Hydroxytetradecanoyl-[acyl-carrier protein] + NADP+ <=> 3-Oxotetradecanoyl-[acp] + NADPH + H+ (R04566, EC 2.3.1.85). Catalysed by fatty acid synthase, animal type: fasn.
23) (3R)-3-Hydroxytetradecanoyl-[acyl-carrier protein] <=> trans-Tetradec-2-enoyl-[acp]. (3R)-3-Hydroxytetradecanoyl-[acyl-carrier protein] <=> trans-Tetradec-2-enoyl-[acp] + H2O (R04568, EC 2.3.1.85, 4.2.1.-). Catalysed by fatty acid synthase, animal type: fasn; 3-hydroxyacyl-thioester dehydratase, animal type: 103190039.
24) trans-Tetradec-2-enoyl-[acp] <=> Tetradecanoyl-[acp]. Tetradecanoyl-[acp] + NADP+ <=> trans-Tetradec-2-enoyl-[acp] + NADPH + H+ (R04967, EC 2.3.1.85, 1.3.1.-). Catalysed by fatty acid synthase, animal type: fasn; mitochondrial enoyl-[acyl-carrier protein] reductase / trans-2-enoyl-CoA reductase: mecr.
25) Tetradecanoyl-[acp] + Malonyl-[acyl-carrier protein] <=> 3-Oxohexadecanoyl-[acp]. Tetradecanoyl-[acp] + Malonyl-[acyl-carrier protein] <=> 3-Oxohexadecanoyl-[acp] + CO2 + Acyl-carrier protein (R04968, EC 2.3.1.179, 2.3.1.85). Catalysed by fatty acid synthase, animal type: fasn; 3-oxoacyl-[acyl-carrier-protein] synthase II: oxsm.
26) 3-Oxohexadecanoyl-[acp] <=> (3R)-3-Hydroxypalmitoyl-[acyl-carrier protein]. (3R)-3-Hydroxypalmitoyl-[acyl-carrier protein] + NADP+ <=> 3-Oxohexadecanoyl-[acp] + NADPH + H+ (R04543, EC 2.3.1.85). Catalysed by fatty acid synthase, animal type: fasn.
27) (3R)-3-Hydroxypalmitoyl-[acyl-carrier protein] <=> trans-Hexadec-2-enoyl-[acp]. (3R)-3-Hydroxypalmitoyl-[acyl-carrier protein] <=> trans-Hexadec-2-enoyl-[acp] + H2O (R04544, EC 2.3.1.85, 4.2.1.-). Catalysed by fatty acid synthase, animal type: fasn; 3-hydroxyacyl-thioester dehydratase, animal type: 103190039.
28) trans-Hexadec-2-enoyl-[acp] <=> Hexadecanoyl-[acp]. Hexadecanoyl-[acp] + NADP+ <=> trans-Hexadec-2-enoyl-[acp] + NADPH + H+ (R04970, EC 2.3.1.85, 1.3.1.-). Catalysed by fatty acid synthase, animal type: fasn; mitochondrial enoyl-[acyl-carrier protein] reductase / trans-2-enoyl-CoA reductase: mecr.

beta-Oxidation (module M00087, complete in this genome)
1) Palmitoyl-CoA <=> trans-Hexadec-2-enoyl-CoA. Palmitoyl-CoA + FAD <=> trans-Hexadec-2-enoyl-CoA + FADH2 (R01279, EC 1.3.3.6, 1.3.8.7, 1.3.8.8). Catalysed by acyl-CoA oxidase: acox1 (103175663), acox3 (103177355); acyl-CoA dehydrogenase: acadm (103174736); long-chain-acyl-CoA dehydrogenase: acadl (103182964).
2) trans-Hexadec-2-enoyl-CoA <=> (S)-3-Hydroxyhexadecanoyl-CoA. (S)-3-Hydroxyhexadecanoyl-CoA <=> trans-Hexadec-2-enoyl-CoA + H2O (R04738, EC 4.2.1.17). Catalysed by enoyl-CoA hydratase: echs1 (103182105); enoyl-CoA hydratase / long-chain 3-hydroxyacyl-CoA dehydrogenase: 103183149.
3) (S)-3-Hydroxyhexadecanoyl-CoA <=> 3-Oxopalmitoyl-CoA. (S)-3-Hydroxyhexadecanoyl-CoA + NAD+ <=> 3-Oxopalmitoyl-CoA + NADH + H+ (R04737, EC 1.1.1.211, 1.1.1.35). Catalysed by 3-hydroxyacyl-CoA dehydrogenase: hadh (103182114); enoyl-CoA hydratase / long-chain 3-hydroxyacyl-CoA dehydrogenase: 103183149.
4) 3-Oxopalmitoyl-CoA <=> Tetradecanoyl-CoA + Acetyl-CoA. Tetradecanoyl-CoA + Acetyl-CoA <=> CoA + 3-Oxopalmitoyl-CoA (R03991, EC 2.3.1.16). Catalysed by acetyl-CoA acyltransferase 2: acaa2 (103187341); acetyl-CoA acyltransferase: hadhb (103183148); acetyl-CoA acyltransferase 1: acaa1 (103191285).
5) Tetradecanoyl-CoA <=> trans-Tetradec-2-enoyl-CoA. Tetradecanoyl-CoA + FAD <=> trans-Tetradec-2-enoyl-CoA + FADH2 (R03990, EC 1.3.3.6, 1.3.8.7, 1.3.8.8). Catalysed by acyl-CoA oxidase: acox1, acox3; acyl-CoA dehydrogenase: acadm; long-chain-acyl-CoA dehydrogenase: acadl.
6) trans-Tetradec-2-enoyl-CoA <=> (S)-3-Hydroxytetradecanoyl-CoA. (S)-3-Hydroxytetradecanoyl-CoA <=> trans-Tetradec-2-enoyl-CoA + H2O (R04740, EC 4.2.1.17). Catalysed by enoyl-CoA hydratase: echs1; enoyl-CoA hydratase / long-chain 3-hydroxyacyl-CoA dehydrogenase: 103183149.
7) (S)-3-Hydroxytetradecanoyl-CoA <=> 3-Oxotetradecanoyl-CoA. (S)-3-Hydroxytetradecanoyl-CoA + NAD+ <=> 3-Oxotetradecanoyl-CoA + NADH (R04739, EC 1.1.1.211, 1.1.1.35). Catalysed by 3-hydroxyacyl-CoA dehydrogenase: hadh; enoyl-CoA hydratase / long-chain 3-hydroxyacyl-CoA dehydrogenase: 103183149.
8) 3-Oxotetradecanoyl-CoA <=> Lauroyl-CoA + Acetyl-CoA. Lauroyl-CoA + Acetyl-CoA <=> CoA + 3-Oxotetradecanoyl-CoA (R03858, EC 2.3.1.16). Catalysed by acetyl-CoA acyltransferase 2: acaa2; acetyl-CoA acyltransferase: hadhb; acetyl-CoA acyltransferase 1: acaa1.
9) Lauroyl-CoA <=> 2-trans-Dodecenoyl-CoA. Lauroyl-CoA + FAD <=> 2-trans-Dodecenoyl-CoA + FADH2 (R03857, EC 1.3.3.6, 1.3.8.7, 1.3.8.8). Catalysed by acyl-CoA oxidase: acox1, acox3; acyl-CoA dehydrogenase: acadm; long-chain-acyl-CoA dehydrogenase: acadl.
10) 2-trans-Dodecenoyl-CoA <=> (S)-3-Hydroxydodecanoyl-CoA. (S)-3-Hydroxydodecanoyl-CoA <=> 2-trans-Dodecenoyl-CoA + H2O (R04170, EC 4.2.1.17). Catalysed by enoyl-CoA hydratase: echs1; enoyl-CoA hydratase / long-chain 3-hydroxyacyl-CoA dehydrogenase: 103183149.
11) (S)-3-Hydroxydodecanoyl-CoA <=> 3-Oxododecanoyl-CoA. (S)-3-Hydroxydodecanoyl-CoA + NAD+ <=> 3-Oxododecanoyl-CoA + NADH + H+ (R04741, EC 1.1.1.211, 1.1.1.35). Catalysed by 3-hydroxyacyl-CoA dehydrogenase: hadh; enoyl-CoA hydratase / long-chain 3-hydroxyacyl-CoA dehydrogenase: 103183149.
12) 3-Oxododecanoyl-CoA <=> Decanoyl-CoA + Acetyl-CoA. Decanoyl-CoA + Acetyl-CoA <=> CoA + 3-Oxododecanoyl-CoA (R04742, EC 2.3.1.16). Catalysed by acetyl-CoA acyltransferase 2: acaa2; acetyl-CoA acyltransferase: hadhb; acetyl-CoA acyltransferase 1: acaa1.
13) Decanoyl-CoA <=> trans-Dec-2-enoyl-CoA. Decanoyl-CoA + FAD <=> trans-Dec-2-enoyl-CoA + FADH2 (R04754, EC 1.3.3.6, 1.3.8.7, 1.3.8.8). Catalysed by acyl-CoA oxidase: acox1, acox3; acyl-CoA dehydrogenase: acadm; long-chain-acyl-CoA dehydrogenase: acadl.
14) trans-Dec-2-enoyl-CoA <=> (S)-Hydroxydecanoyl-CoA. (S)-Hydroxydecanoyl-CoA <=> trans-Dec-2-enoyl-CoA + H2O (R04744, EC 4.2.1.17). Catalysed by enoyl-CoA hydratase: echs1; enoyl-CoA hydratase / long-chain 3-hydroxyacyl-CoA dehydrogenase: 103183149.
15) (S)-Hydroxydecanoyl-CoA <=> 3-Oxodecanoyl-CoA. (S)-Hydroxydecanoyl-CoA + NAD+ <=> 3-Oxodecanoyl-CoA + NADH + H+ (R04743, EC 1.1.1.211, 1.1.1.35). Catalysed by 3-hydroxyacyl-CoA dehydrogenase: hadh; enoyl-CoA hydratase / long-chain 3-hydroxyacyl-CoA dehydrogenase: 103183149.
16) 3-Oxodecanoyl-CoA <=> Octanoyl-CoA + Acetyl-CoA. Octanoyl-CoA + Acetyl-CoA <=> CoA + 3-Oxodecanoyl-CoA (R03778, EC 2.3.1.16). Catalysed by acetyl-CoA acyltransferase 2: acaa2; acetyl-CoA acyltransferase: hadhb; acetyl-CoA acyltransferase 1: acaa1.
17) Octanoyl-CoA <=> trans-Oct-2-enoyl-CoA. Octanoyl-CoA + FAD <=> trans-Oct-2-enoyl-CoA + FADH2 (R03777, EC 1.3.3.6, 1.3.8.7, 1.3.8.8). Catalysed by acyl-CoA oxidase: acox1, acox3; acyl-CoA dehydrogenase: acadm; long-chain-acyl-CoA dehydrogenase: acadl.
18) trans-Oct-2-enoyl-CoA <=> (S)-3-Hydroxyoctanoyl-CoA. (S)-3-Hydroxyoctanoyl-CoA <=> trans-Oct-2-enoyl-CoA + H2O (R04746, EC 4.2.1.17). Catalysed by enoyl-CoA hydratase: echs1; enoyl-CoA hydratase / long-chain 3-hydroxyacyl-CoA dehydrogenase: 103183149.
19) (S)-3-Hydroxyoctanoyl-CoA <=> 3-Oxooctanoyl-CoA. (S)-3-Hydroxyoctanoyl-CoA + NAD+ <=> 3-Oxooctanoyl-CoA + NADH + H+ (R04745, EC 1.1.1.211, 1.1.1.35). Catalysed by 3-hydroxyacyl-CoA dehydrogenase: hadh; enoyl-CoA hydratase / long-chain 3-hydroxyacyl-CoA dehydrogenase: 103183149.
20) 3-Oxooctanoyl-CoA <=> Hexanoyl-CoA + Acetyl-CoA. Hexanoyl-CoA + Acetyl-CoA <=> CoA + 3-Oxooctanoyl-CoA (R04747, EC 2.3.1.16). Catalysed by acetyl-CoA acyltransferase 2: acaa2; acetyl-CoA acyltransferase: hadhb; acetyl-CoA acyltransferase 1: acaa1.
21) Hexanoyl-CoA <=> trans-Hex-2-enoyl-CoA. Hexanoyl-CoA + FAD <=> trans-Hex-2-enoyl-CoA + FADH2 (R04751, EC 1.3.3.6, 1.3.8.1, 1.3.8.5, 1.3.8.7, 1.3.8.8). Catalysed by acyl-CoA oxidase: acox1, acox3; butyryl-CoA dehydrogenase: acads (103182182); acyl-CoA dehydrogenase: acadm; long-chain-acyl-CoA dehydrogenase: acadl; short-chain 2-methylacyl-CoA dehydrogenase: acadsb (103185437).
22) trans-Hex-2-enoyl-CoA <=> (S)-Hydroxyhexanoyl-CoA. (S)-Hydroxyhexanoyl-CoA <=> trans-Hex-2-enoyl-CoA + H2O (R04749, EC 4.2.1.17). Catalysed by enoyl-CoA hydratase: echs1; enoyl-CoA hydratase / long-chain 3-hydroxyacyl-CoA dehydrogenase: 103183149.
23) (S)-Hydroxyhexanoyl-CoA <=> 3-Oxohexanoyl-CoA. (S)-Hydroxyhexanoyl-CoA + NAD+ <=> 3-Oxohexanoyl-CoA + NADH + H+ (R04748, EC 1.1.1.211, 1.1.1.35). Catalysed by 3-hydroxyacyl-CoA dehydrogenase: hadh; enoyl-CoA hydratase / long-chain 3-hydroxyacyl-CoA dehydrogenase: 103183149.
24) 3-Oxohexanoyl-CoA <=> Butanoyl-CoA + Acetyl-CoA. Acetyl-CoA + Butanoyl-CoA <=> CoA + 3-Oxohexanoyl-CoA (R01177, EC 2.3.1.16, 2.3.1.9). Catalysed by acetyl-CoA C-acetyltransferase: 103178593, acat1 (103186520), 103191217, 121848070; acetyl-CoA acyltransferase 2: acaa2; acetyl-CoA acyltransferase: hadhb; acetyl-CoA acyltransferase 1: acaa1.
25) Butanoyl-CoA <=> Crotonoyl-CoA. Butanoyl-CoA + FAD <=> FADH2 + Crotonoyl-CoA (R01175, EC 1.3.3.6, 1.3.8.1, 1.3.8.7). Catalysed by acyl-CoA oxidase: acox1, acox3; butyryl-CoA dehydrogenase: acads; acyl-CoA dehydrogenase: acadm; short-chain 2-methylacyl-CoA dehydrogenase: acadsb.
26) Crotonoyl-CoA <=> (S)-3-Hydroxybutanoyl-CoA. (S)-3-Hydroxybutanoyl-CoA <=> Crotonoyl-CoA + H2O (R03026, EC 4.2.1.17). Catalysed by enoyl-CoA hydratase: echs1; enoyl-CoA hydratase / long-chain 3-hydroxyacyl-CoA dehydrogenase: 103183149.
27) (S)-3-Hydroxybutanoyl-CoA <=> Acetoacetyl-CoA. (S)-3-Hydroxybutanoyl-CoA + NAD+ <=> Acetoacetyl-CoA + NADH + H+ (R01975, EC 1.1.1.35). Catalysed by 3-hydroxyacyl-CoA dehydrogenase: hadh.
28) Acetoacetyl-CoA <=> Acetyl-CoA. 2 Acetyl-CoA <=> CoA + Acetoacetyl-CoA (R00238, EC 2.3.1.16, 2.3.1.9). Catalysed by acetyl-CoA C-acetyltransferase: 103178593, acat1, 103191217, 121848070; acetyl-CoA acyltransferase 2: acaa2; acetyl-CoA acyltransferase: hadhb; acetyl-CoA acyltransferase 1: acaa1.

Fatty acid elongation in mitochondria (module M00085, complete in this genome)
1) Acyl-CoA + Acetyl-CoA => 3-Oxoacyl-CoA. Acyl-CoA + Acetyl-CoA <=> CoA + 3-Oxoacyl-CoA (R00391, EC 2.3.1.16). Catalysed by acetyl-CoA acyltransferase 2: acaa2; acetyl-CoA acyltransferase: hadhb.
2) 3-Oxoacyl-CoA => (3S)-3-Hydroxyacyl-CoA. (3S)-3-Hydroxyacyl-CoA + NAD+ <=> 3-Oxoacyl-CoA + NADH + H+ (R01778, EC 1.1.1.211, 1.1.1.35). Catalysed by 3-hydroxyacyl-CoA dehydrogenase: hadh; enoyl-CoA hydratase / long-chain 3-hydroxyacyl-CoA dehydrogenase: 103183149.
3) (3S)-3-Hydroxyacyl-CoA => trans-2,3-Dehydroacyl-CoA. (3S)-3-Hydroxyacyl-CoA <=> trans-2,3-Dehydroacyl-CoA + H2O (R02685, EC 4.2.1.17). Catalysed by enoyl-CoA hydratase: echs1; enoyl-CoA hydratase / long-chain 3-hydroxyacyl-CoA dehydrogenase: 103183149.
4) trans-2,3-Dehydroacyl-CoA => Acyl-CoA. Acyl-CoA + NADP+ <=> trans-2,3-Dehydroacyl-CoA + NADPH + H+ (R07162, EC 1.3.1.38). Catalysed by mitochondrial enoyl-[acyl-carrier protein] reductase / trans-2-enoyl-CoA reductase: mecr.
5) From the substrate of step 1: Butanoyl-CoA + Acetyl-CoA <=> 3-Oxohexanoyl-CoA. Reaction R01177 (103178593, acat1, 103191217, 121848070, acaa2, hadhb, acaa1), as in step 24 of module M00087.
6) 3-Oxohexanoyl-CoA <=> (S)-Hydroxyhexanoyl-CoA. Reaction R04748 (hadh, 103183149), as in step 23 of module M00087.
7) (S)-Hydroxyhexanoyl-CoA <=> trans-Hex-2-enoyl-CoA. Reaction R04749 (echs1, 103183149), as in step 22 of module M00087.
8) trans-Hex-2-enoyl-CoA <=> Hexanoyl-CoA. trans-Hex-2-enoyl-CoA + NADPH + H+ <=> Hexanoyl-CoA + NADP+ (R06985, EC 1.3.1.38). Catalysed by mitochondrial enoyl-[acyl-carrier protein] reductase / trans-2-enoyl-CoA reductase: mecr.
9) Hexanoyl-CoA + Acetyl-CoA <=> 3-Oxooctanoyl-CoA. Reaction R04747 (acaa2, hadhb, acaa1), as in step 20 of module M00087.
10) 3-Oxooctanoyl-CoA <=> (S)-3-Hydroxyoctanoyl-CoA. Reaction R04745 (hadh, 103183149), as in step 19 of module M00087.
11) (S)-3-Hydroxyoctanoyl-CoA <=> trans-Oct-2-enoyl-CoA. Reaction R04746 (echs1, 103183149), as in step 18 of module M00087.
12) trans-Oct-2-enoyl-CoA <=> Octanoyl-CoA. Octanoyl-CoA + NADP+ <=> trans-Oct-2-enoyl-CoA + NADPH + H+ (R03776, EC 1.3.1.38). Catalysed by mitochondrial enoyl-[acyl-carrier protein] reductase / trans-2-enoyl-CoA reductase: mecr.
13) Octanoyl-CoA + Acetyl-CoA <=> 3-Oxodecanoyl-CoA. Reaction R03778 (acaa2, hadhb, acaa1), as in step 16 of module M00087.
14) 3-Oxodecanoyl-CoA <=> (S)-Hydroxydecanoyl-CoA. Reaction R04743 (hadh, 103183149), as in step 15 of module M00087.
15) (S)-Hydroxydecanoyl-CoA <=> trans-Dec-2-enoyl-CoA. Reaction R04744 (echs1, 103183149), as in step 14 of module M00087.
16) trans-Dec-2-enoyl-CoA <=> Decanoyl-CoA. Decanoyl-CoA + NADP+ <=> trans-Dec-2-enoyl-CoA + NADPH + H+ (R04753, EC 1.3.1.38). Catalysed by mitochondrial enoyl-[acyl-carrier protein] reductase / trans-2-enoyl-CoA reductase: mecr.
17) Decanoyl-CoA + Acetyl-CoA <=> 3-Oxododecanoyl-CoA. Reaction R04742 (acaa2, hadhb, acaa1), as in step 12 of module M00087.
18) 3-Oxododecanoyl-CoA <=> (S)-3-Hydroxydodecanoyl-CoA. Reaction R04741 (hadh, 103183149), as in step 11 of module M00087.
19) (S)-3-Hydroxydodecanoyl-CoA <=> 2-trans-Dodecenoyl-CoA. Reaction R04170 (echs1, 103183149), as in step 10 of module M00087.
20) 2-trans-Dodecenoyl-CoA <=> Lauroyl-CoA. Lauroyl-CoA + NADP+ <=> 2-trans-Dodecenoyl-CoA + NADPH + H+ (R03856, EC 1.3.1.38). Catalysed by mitochondrial enoyl-[acyl-carrier protein] reductase / trans-2-enoyl-CoA reductase: mecr.
21) Lauroyl-CoA + Acetyl-CoA <=> 3-Oxotetradecanoyl-CoA. Reaction R03858 (acaa2, hadhb, acaa1), as in step 8 of module M00087.
22) 3-Oxotetradecanoyl-CoA <=> (S)-3-Hydroxytetradecanoyl-CoA. Reaction R04739 (hadh, 103183149), as in step 7 of module M00087.
23) (S)-3-Hydroxytetradecanoyl-CoA <=> trans-Tetradec-2-enoyl-CoA. Reaction R04740 (echs1, 103183149), as in step 6 of module M00087.
24) trans-Tetradec-2-enoyl-CoA <=> Tetradecanoyl-CoA. Tetradecanoyl-CoA + NADP+ <=> trans-Tetradec-2-enoyl-CoA + NADPH + H+ (R03989, EC 1.3.1.38). Catalysed by mitochondrial enoyl-[acyl-carrier protein] reductase / trans-2-enoyl-CoA reductase: mecr.
25) Tetradecanoyl-CoA + Acetyl-CoA <=> 3-Oxopalmitoyl-CoA. Reaction R03991 (acaa2, hadhb, acaa1), as in step 4 of module M00087.
26) 3-Oxopalmitoyl-CoA <=> (S)-3-Hydroxyhexadecanoyl-CoA. Reaction R04737 (hadh, 103183149), as in step 3 of module M00087.
27) (S)-3-Hydroxyhexadecanoyl-CoA <=> trans-Hexadec-2-enoyl-CoA. Reaction R04738 (echs1, 103183149), as in step 2 of module M00087.
28) trans-Hexadec-2-enoyl-CoA <=> Palmitoyl-CoA. Palmitoyl-CoA + NADP+ <=> trans-Hexadec-2-enoyl-CoA + NADPH + H+ (R01278, EC 1.3.1.38). Catalysed by mitochondrial enoyl-[acyl-carrier protein] reductase / trans-2-enoyl-CoA reductase: mecr.

N-glycan precursor biosynthesis (module M00055, complete in this genome)
1) Dolichyl phosphate <=> N-Acetyl-D-glucosaminyldiphosphodolichol. UDP-N-acetyl-alpha-D-glucosamine + Dolichyl phosphate <=> UMP + N-Acetyl-D-glucosaminyldiphosphodolichol (R05969, EC 2.7.8.15). Catalysed by UDP-N-acetylglucosamine--dolichyl-phosphate N-acetylglucosaminephosphotransferase: dpagt1 (103191292).
2) N-Acetyl-D-glucosaminyldiphosphodolichol <=> N,N'-Chitobiosyldiphosphodolichol. UDP-N-acetyl-D-glucosamine + N-Acetyl-D-glucosaminyldiphosphodolichol <=> UDP + N,N'-Chitobiosyldiphosphodolichol (R05970, EC 2.4.1.141). Catalysed by beta-1,4-N-acetylglucosaminyltransferase: alg13 (103179571); beta-1,4-N-acetylglucosaminyltransferase: alg14 (103174640).
3) N,N'-Chitobiosyldiphosphodolichol <=> (GlcNAc)2 (Man)1 (PP-Dol)1. GDP-D-mannose + N,N'-Chitobiosyldiphosphodolichol <=> GDP + G00003 (R05972, EC 2.4.1.142). Catalysed by beta-1,4-mannosyltransferase: alg1 (103178836).
4) (GlcNAc)2 (Man)1 (PP-Dol)1 <=> (GlcNAc)2 (Man)2 (PP-Dol)1. GDP-D-mannose + G00003 <=> GDP + G00004 (R05973, EC 2.4.1.132). Catalysed by alpha-1,3/alpha-1,6-mannosyltransferase: alg2 (103181173).
5) (GlcNAc)2 (Man)2 (PP-Dol)1 <=> (GlcNAc)2 (Man)3 (PP-Dol)1. GDP-D-mannose + G00004 <=> GDP + G00005 (R06238, EC 2.4.1.257). Catalysed by alpha-1,3/alpha-1,6-mannosyltransferase: alg2.
6) (GlcNAc)2 (Man)3 (PP-Dol)1 <=> (GlcNAc)2 (Man)4 (PP-Dol)1. G00005 + GDP-D-mannose <=> G10526 + GDP (R06127, EC 2.4.1.131). Catalysed by alpha-1,2-mannosyltransferase: alg11 (103177168).
7) (GlcNAc)2 (Man)4 (PP-Dol)1 <=> (GlcNAc)2 (Man)5 (PP-Dol)1. G10526 + GDP-D-mannose <=> G00006 + GDP (R06128, EC 2.4.1.131). Catalysed by alpha-1,2-mannosyltransferase: alg11.
8) (GlcNAc)2 (Man)5 (PP-Dol)1 <=> (GlcNAc)2 (Man)6 (PP-Dol)1. Dolichyl phosphate D-mannose + G00006 <=> Dolichyl phosphate + G10595 (R06258, EC 2.4.1.258). Catalysed by alpha-1,3-mannosyltransferase: alg3 (103182887).
9) (GlcNAc)2 (Man)6 (PP-Dol)1 <=> (GlcNAc)2 (Man)7 (PP-Dol)1. Dolichyl phosphate D-mannose + G10595 <=> Dolichyl phosphate + G10596 (R06259, EC 2.4.1.259). Catalysed by alpha-1,2-mannosyltransferase: alg9 (103187683).
10) (GlcNAc)2 (Man)7 (PP-Dol)1 <=> (GlcNAc)2 (Man)8 (PP-Dol)1. Dolichyl phosphate D-mannose + G10596 <=> Dolichyl phosphate + G10597 (R06260, EC 2.4.1.260). Catalysed by alpha-1,6-mannosyltransferase: alg12 (103177032).
11) (GlcNAc)2 (Man)8 (PP-Dol)1 <=> (GlcNAc)2 (Man)9 (PP-Dol)1. Dolichyl phosphate D-mannose + G10597 <=> Dolichyl phosphate + G00007 (R06261, EC 2.4.1.261). Catalysed by alpha-1,2-mannosyltransferase: alg9.
12) From the substrate of step 1: Dolichyl phosphate <=> Dolichyl beta-D-glucosyl phosphate. UDP-glucose + Dolichyl phosphate <=> UDP + Dolichyl beta-D-glucosyl phosphate (R01005, EC 2.4.1.117). Catalysed by dolichyl-phosphate beta-glucosyltransferase: alg5 (103177190).
13) Dolichyl beta-D-glucosyl phosphate + (GlcNAc)2 (Man)9 (PP-Dol)1 <=> (Glc)1 (GlcNAc)2 (Man)9 (PP-Dol)1. Dolichyl D-glucosyl phosphate + G00007 <=> Dolichyl phosphate + G10598 (R06262, EC 2.4.1.267). Catalysed by alpha-1,3-glucosyltransferase: alg6 (103188824).
14) (Glc)1 (GlcNAc)2 (Man)9 (PP-Dol)1 <=> (Glc)2 (GlcNAc)2 (Man)9 (PP-Dol)1. Dolichyl D-glucosyl phosphate + G10598 <=> Dolichyl phosphate + G10599 (R06263, EC 2.4.1.265). Catalysed by alpha-1,3-glucosyltransferase: alg8 (103177229).
15) (Glc)2 (GlcNAc)2 (Man)9 (PP-Dol)1 <=> (Glc)3 (GlcNAc)2 (Man)9 (PP-Dol)1. Dolichyl D-glucosyl phosphate + G10599 <=> Dolichyl phosphate + G00008 (R06264, EC 2.4.1.256). Catalysed by alpha-1,2-glucosyltransferase: alg10 (103188282).

Pentose phosphate pathway (Pentose phosphate cycle) (module M00004, complete in this genome)
1) beta-D-Glucose 6-phosphate <=> D-Glucono-1,5-lactone 6-phosphate. beta-D-Glucose 6-phosphate + NADP+ <=> D-Glucono-1,5-lactone 6-phosphate + NADPH + H+ (R02736, EC 1.1.1.363, 1.1.1.49). Catalysed by hexose-6-phosphate dehydrogenase: 103184186.
2) D-Glucono-1,5-lactone 6-phosphate <=> 6-Phospho-D-gluconate. D-Glucono-1,5-lactone 6-phosphate + H2O <=> 6-Phospho-D-gluconate (R02035, EC 3.1.1.31). Catalysed by hexose-6-phosphate dehydrogenase: 103184186.
3) 6-Phospho-D-gluconate <=> D-Ribulose 5-phosphate. 6-Phospho-D-gluconate + NADP+ <=> D-Ribulose 5-phosphate + CO2 + NADPH + H+ (R01528, EC 1.1.1.44). Catalysed by 6-phosphogluconate dehydrogenase: pgd (103184241). Alternatively: 6-Phospho-D-gluconate + NAD+ <=> D-Ribulose 5-phosphate + CO2 + NADH + H+ (R10221, EC 1.1.1.343). Catalysed by 6-phosphogluconate dehydrogenase: pgd.
4) D-Ribulose 5-phosphate <=> D-Xylulose 5-phosphate (R01529, EC 5.1.3.1). Catalysed by ribulose-phosphate 3-epimerase: rpe (103182934).
5) From the product of step 3: D-Ribulose 5-phosphate <=> D-Ribose 5-phosphate. D-Ribose 5-phosphate <=> D-Ribulose 5-phosphate (R01056, EC 5.3.1.6). Catalysed by ribose 5-phosphate isomerase A: rpia (103181505).
6) D-Ribose 5-phosphate + D-Xylulose 5-phosphate <=> Sedoheptulose 7-phosphate + D-Glyceraldehyde 3-phosphate. Sedoheptulose 7-phosphate + D-Glyceraldehyde 3-phosphate <=> D-Ribose 5-phosphate + D-Xylulose 5-phosphate (R01641, EC 2.2.1.1). Catalysed by transketolase: 103185044, 121852305.
7) Sedoheptulose 7-phosphate + D-Glyceraldehyde 3-phosphate <=> D-Erythrose 4-phosphate + D-Fructose 6-phosphate (R08575, EC 2.2.1.2). Catalysed by transaldolase: taldo1 (103174875).
8) D-Erythrose 4-phosphate + D-Xylulose 5-phosphate <=> D-Fructose 6-phosphate + D-Glyceraldehyde 3-phosphate. D-Fructose 6-phosphate + D-Glyceraldehyde 3-phosphate <=> D-Erythrose 4-phosphate + D-Xylulose 5-phosphate (R01067, EC 2.2.1.1). Catalysed by transketolase: 103185044, 121852305.
9) D-Fructose 6-phosphate <=> alpha-D-Glucose 6-phosphate. alpha-D-Glucose 6-phosphate <=> D-Fructose 6-phosphate (R13199, EC 5.3.1.9). Catalysed by glucose-6-phosphate isomerase: 103188064.
10) alpha-D-Glucose 6-phosphate <=> beta-D-Glucose 6-phosphate (R02739, EC 5.3.1.9). Catalysed by glucose-6-phosphate isomerase: 103188064.

Leucine degradation, leucine => acetoacetate + acetyl-CoA (module M00036, complete in this genome)
1) L-Leucine <=> 4-Methyl-2-oxopentanoate. L-Leucine + 2-Oxoglutarate <=> 4-Methyl-2-oxopentanoate + L-Glutamate (R01090, EC 2.6.1.42). Catalysed by branched-chain amino acid aminotransferase: bcat1 (103181086), bcat2 (103190155).
2) 4-Methyl-2-oxopentanoate + Enzyme N6-(lipoyl)lysine => [Dihydrolipoyllysine-residue (2-methylpropanoyl)transferase] S-(3-methylbutanoyl)dihydrolipoyllysine. 4-Methyl-2-oxopentanoate + Thiamin diphosphate <=> 3-Methyl-1-hydroxybutyl-ThPP + CO2 (R07601, EC 1.2.4.4). Catalysed by 2-oxoisovalerate dehydrogenase E1 component subunit alpha: bckdha (103172759); 2-oxoisovalerate dehydrogenase E1 component subunit beta: bckdhb (103186186). Then: 3-Methyl-1-hydroxybutyl-ThPP + Enzyme N6-(lipoyl)lysine <=> [Dihydrolipoyllysine-residue (2-methylpropanoyl)transferase] S-(3-methylbutanoyl)dihydrolipoyllysine + Thiamin diphosphate (R07602, EC 1.2.4.4). Catalysed by 2-oxoisovalerate dehydrogenase E1 component subunit alpha: bckdha; 2-oxoisovalerate dehydrogenase E1 component subunit beta: bckdhb.
3) [Dihydrolipoyllysine-residue (2-methylpropanoyl)transferase] S-(3-methylbutanoyl)dihydrolipoyllysine <=> 3-Methylbutanoyl-CoA + Enzyme N6-(dihydrolipoyl)lysine. 3-Methylbutanoyl-CoA + Enzyme N6-(dihydrolipoyl)lysine <=> CoA + [Dihydrolipoyllysine-residue (2-methylpropanoyl)transferase] S-(3-methylbutanoyl)dihydrolipoyllysine (R04097, EC 2.3.1.168). Catalysed by 2-oxoisovalerate dehydrogenase E2 component (dihydrolipoyl transacylase): dbt (103184741).
4) Enzyme N6-(dihydrolipoyl)lysine <=> Enzyme N6-(lipoyl)lysine. Enzyme N6-(dihydrolipoyl)lysine + NAD+ <=> Enzyme N6-(lipoyl)lysine + NADH + H+ (R07618, EC 1.8.1.4). Catalysed by dihydrolipoyl dehydrogenase: dldh (103189342).
5) From the product of step 3: 3-Methylbutanoyl-CoA <=> 3-Methylcrotonyl-CoA. 3-Methylbutanoyl-CoA + FAD <=> 3-Methylcrotonyl-CoA + FADH2 (R04095, EC 1.3.8.4, 1.3.8.7). Catalysed by acyl-CoA dehydrogenase: acadm; isovaleryl-CoA dehydrogenase: ivd (103176193).
6) 3-Methylcrotonyl-CoA <=> 3-Methylglutaconyl-CoA. ATP + 3-Methylcrotonyl-CoA + HCO3- <=> ADP + Orthophosphate + 3-Methylglutaconyl-CoA (R04138, EC 6.4.1.4). Catalysed by 3-methylcrotonyl-CoA carboxylase alpha subunit: mccc1 (103187990); 3-methylcrotonyl-CoA carboxylase beta subunit: mccc2 (103182695), si:ch211-198n5.11 (103189135).
7) 3-Methylglutaconyl-CoA <=> (S)-3-Hydroxy-3-methylglutaryl-CoA. (S)-3-Hydroxy-3-methylglutaryl-CoA <=> 3-Methylglutaconyl-CoA + H2O (R02085, EC 4.2.1.18). Catalysed by methylglutaconyl-CoA hydratase: auh (103182861).
8) (S)-3-Hydroxy-3-methylglutaryl-CoA <=> Acetoacetate. (S)-3-Hydroxy-3-methylglutaryl-CoA <=> Acetyl-CoA + Acetoacetate (R01360, EC 4.1.3.4). Catalysed by hydroxymethylglutaryl-CoA lyase: hmgcll1 (103179011), hmgcl (103188695).

N-glycan biosynthesis, complex type (module M00075, complete in this genome)
1) (GlcNAc)3 (Man)5 (Asn)1 <=> (GlcNAc)3 (Man)3 (Asn)1. G00013 + 2 H2O <=> G00014 + 2 alpha-D-Mannose (R05984, EC 3.2.1.114). Catalysed by alpha-mannosidase II: man2a1 (103178412), man2a2 (103188552).
